Organism: Bos taurus
Category: Metabolite Pathway / Metabolic
Propagated by homology from SMP0021191

Description:
A triglyceride (TG, triacylglycerol, TAG, or triacylglyceride) is an ester derived from glycerol and three fatty acids. Triglycerides are the main constituents of body fat in humans and other animals, as well as vegetable fat. They are also present in the blood to enable the bidirectional transference of adipose fat and blood glucose from the liver, and are a major component of human skin oils. (Wikipedia) De novo biosynthesis of triglycerides is also known as the phosphatidic acid pathway, and it is mainly associated with the liver and adipose tissue. All membrane-localized enzymes are coloured dark green in the image. First, dihydroxyacetone phosphate (or glycerone phosphate) from glycolysis is used by the cytosolic enzyme glycerol-3-phosphate dehydrogenase [NAD(+)] to synthesize sn-glycerol 3-phosphate. Second, the mitochondrial outer membrane enzyme glycerol-3-phosphate acyltransferase esterifies an acyl-group to the sn-1 position of sn-glycerol 3-phosphate to form 1-acyl-sn-glycerol 3-phosphate (lysophosphatidic acid or LPA). The next three steps are localized to the endoplasmic reticulum membrane. The enzyme 1-acyl-sn-glycerol-3-phosphate acyltransferase converts LPA into phosphatidic acid (1,2-diacyl-sn-glycerol 3-phosphate) by esterifying an acyl-group to the sn-2 position of the glycerol backbone. Next, magnesium-dependent phosphatidate phosphatase catalyzes the conversion of phosphatidic acid into diacylglycerol. Last, the enzyme diacylglycerol O-acyltransferase synthesizes triacylglycerol from diacylglycerol and a fatty acyl-CoA.

Reactions among these elements:
1. Dihydroxyacetone phosphate + NADH => Glycerol 3-phosphate + NAD; catalyst: Glycerol-3-phosphate dehydrogenase [NAD(+)], cytoplasmic (GPD1)
2. Palmitoleyl-CoA + Glycerol 3-phosphate => Coenzyme A + LysoPA(16:1(9Z)/0:0); catalyst: Glycerol-3-phosphate acyltransferase (GNPAT), glycerol-3-phosphate acyltransferase
3. LysoPA(16:1(9Z)/0:0) + Tetradecanoyl-CoA  => Coenzyme A + PA(16:1(9Z)/14:0); catalyst: 1-Acyl-sn-glycerol-3-phosphate acyltransferase
4. PA(16:1(9Z)/14:0) + Water => DG(16:1(9Z)/14:0/0:0) + Phosphate; catalyst: Phosphatidate phosphatase
5. DG(16:1(9Z)/14:0/0:0) + Eicosatetraenoyl-CoA => TG(16:1(9Z)/14:0/20:4(8Z,11Z,14Z,17Z)) + Coenzyme A; catalyst: Diacylglycerol O-acyltransferase

Proteins:
Glycerol-3-phosphate dehydrogenase [NAD(+)], cytoplasmic (GPD1, Q5EA88)

Metabolites:
Coenzyme A; DG(16:1(9Z)/14:0/0:0); Dihydroxyacetone phosphate; Eicosatetraenoyl-CoA; Glycerol 3-phosphate; Hydrogen Ion; LysoPA(16:1(9Z)/0:0); NAD; NADH; PA(16:1(9Z)/14:0); Palmitoleyl-CoA; Phosphate; Tetradecanoyl-CoA ; TG(16:1(9Z)/14:0/20:4(8Z,11Z,14Z,17Z)); Water

References:
PMID 16305752, PMID 16276094, PMID 11860120, PMID 19393038, PMID 11827942, PMID 12077321

Pathway: De Novo Triacylglycerol Biosynthesis TG(16:1(9Z)/14:0/20:4(8Z,11Z,14Z,17Z)) (SMP0154429)